145 (SBRG/bigg_models): Reactions with no subsystem
Organism: an organism or community that the file does not name
13 reactions and 9 genes.

- 0.000223 Protoheme [cytosol] + 0.282306 L-Isoleucine [cytosol] + 0.154187 Glycogen [cytosol] + 0.001787 Nicotinamide adenine dinucleotide [cytosol] + 0.000223 Ubiquinol-8 [cytosol] + 0.000223 Pyridoxal 5'-phosphate [cytosol] + 54.12 ATP [cytosol] + 0.000223 chorismate [cytosol] + 0.000223 Riboflavin [cytosol] + 0.088988 L-Cysteine [cytosol] + 0.000223 Heme O [cytosol] + 0.000116 bis-molybdopterin guanine dinucleotide [cytosol] + 0.000168 Coenzyme A [cytosol] + 0.000223 5-Methyltetrahydrofolate [cytosol] + 4.5e-05 Nicotinamide adenine dinucleotide - reduced [cytosol] + 0.140101 UTP [cytosol] + 0.000674 Cu2+ [cytosol] + 0.255712 L-Glutamate [cytosol] + 0.004126 Sulfate [cytosol] + 0.149336 L-Methionine [cytosol] + 0.005707 Phosphatidylglycerol (dihexadecanoyl, n-C16:0) [cytosol] + 0.007428 Fe3+ [cytosol] + 0.000673 three disacharide linked murein units (tetrapeptide crosslinked tetrapeptide (A2pm->D-ala) & tetrapeptide corsslinked tetrapeptide (A2pm->D-ala)) (middle of chain) [periplasm] + 0.024805 dTTP [cytosol] + 0.004952 Calcium [cytosol] + 5.5e-05 Undecaprenyl diphosphate [cytosol] + 7e-06 molybdopterin guanine dinucleotide [cytosol] + 0.000248 [4Fe-4S] iron-sulfur cluster [cytosol] + 0.000223 Thiamine diphosphate [cytosol] + 0.009618 phosphatidylethanolamine (dihexadec-9enoyl, n-C16:1) [cytosol] + 0.000335 Nicotinamide adenine dinucleotide phosphate - reduced [cytosol] + 0.005448 two disacharide linked murein units, tetrapeptide corsslinked tetrapeptide (A2pm->D-ala) (middle of chain) [periplasm] + 2e-06 Biotin [cytosol] + 0.024805 dATP [cytosol] + 0.000223 5,10-Methylenetetrahydrofolate [cytosol] + 0.001961 Phosphatidylglycerol (dioctadec-11-enoyl, n-C18:1) [periplasm] + 0.000223 10-Formyltetrahydrofolate [cytosol] + 0.00229 cardiolipin (tetrahexadec-9-enoyl, n-C16:1) [periplasm] + 2.4e-05 Co2+ [cytosol] + 0.499149 L-Alanine [cytosol] + 0.411184 L-Valine [cytosol] + 7e-06 molybdopterin cytosine dinucleotide [cytosol] + 0.008151 core oligosaccharide lipid A [extracellular] + 0.025612 dCTP [cytosol] + 0.006388 Fe2+ [cytosol] + 0.209684 L-Serine [cytosol] + 0.006744 Spermidine [cytosol] + 0.004952 Chloride [cytosol] + 0.133993 L-Tyrosine [cytosol] + 0.000658 Mn2+ [cytosol] + 0.000279 Acetyl-CoA [cytosol] + 0.000112 Nicotinamide adenine dinucleotide phosphate [cytosol] + 0.000223 Reduced glutathione [cytosol] + 0.008253 magnesium [cytosol] + 0.209121 GTP [cytosol] + 0.234232 L-Aspartate [cytosol] + 0.000324 Zinc [cytosol] + 0.000223 Adenosylcobalamin [cytosol] + 0.000223 Menaquinol 8 [cytosol] + 0.000223 2-Demethylmenaquinol 8 [cytosol] + 0.004892 Phosphatidylglycerol (dihexadecanoyl, n-C16:0) [periplasm] + 0.000223 Siroheme [cytosol] + 0.00118 cardiolipin (tetraoctadec-11-enoyl, n-C18:1) [periplasm] + 0.012747 phosphatidylethanolamine (dioctadec-11-enoyl, n-C18:1) [periplasm] + 0.000223 Flavin adenine dinucleotide oxidized [cytosol] + 2.5e-05 [2Fe-2S] iron-sulfur cluster [cytosol] + 0.005381 two linked disacharide tetrapeptide murein units (uncrosslinked, middle of chain) [periplasm] + 0.025612 dGTP [cytosol] + 0.024732 phosphatidylethanolamine (dihexadec-9enoyl, n-C16:1) [periplasm] + 48.7529 H2O [cytosol] + 0.18569 potassium [cytosol] + 3.1e-05 Malonyl-CoA [cytosol] + 7e-06 Molybdate [cytosol] + 0.001345 two linked disacharide tripeptide murein units (uncrosslinked, middle of chain) [periplasm] + 0.129799 CTP [cytosol] + 0.180021 L-Phenylalanine [cytosol] + 0.002944 cardiolipin (tetrahexadecanoyl, n-C16:0) [periplasm] + 0.28742 L-Arginine [cytosol] + 0.000223 5,6,7,8-Tetrahydrofolate [cytosol] + 0.000223 S-Adenosyl-L-methionine [cytosol] + 0.000223 Enterochelin [cytosol] + 0.595297 Glycine [cytosol] + 0.333448 L-Lysine [cytosol] + 0.004957 phosphatidylethanolamine (dioctadec-11-enoyl, n-C18:1) [cytosol] + 0.092056 L-Histidine [cytosol] + 0.031798 phosphatidylethanolamine (dihexadecanoyl, n-C16:0) [periplasm] + 0.003805 Phosphatidylglycerol (dihexadec-9-enoyl, n-C16:1) [periplasm] + 0.246506 L-Threonine [cytosol] + 0.214798 L-Proline [cytosol] + 0.437778 L-Leucine [cytosol] + 9.8e-05 Succinyl-CoA [cytosol] + 0.012366 phosphatidylethanolamine (dihexadecanoyl, n-C16:0) [cytosol] + 0.055234 L-Tryptophan [cytosol] + 0.234232 L-Asparagine [cytosol] + 0.000605 two disacharide linked murein units, tripeptide crosslinked tetrapeptide (A2pm->D-ala) (middle of chain) [periplasm] + 0.012379 Ammonium [cytosol] + 0.004439 Phosphatidylglycerol (dihexadec-9-enoyl, n-C16:1) [cytosol] + 0.002288 Phosphatidylglycerol (dioctadec-11-enoyl, n-C18:1) [cytosol] + 0.255712 L-Glutamine [cytosol] + 0.000307 nickel [cytosol] + 3e-06 lipoate (protein bound) [cytosol] + 0.03327 Putrescine [cytosol] -> 0.749831 Diphosphate [cytosol] + 53.9459 Phosphate [cytosol] + 53.95 H+ [cytosol] + 53.95 ADP [cytosol]. Ec_biomass_iJO1366_WT_53p95M, no gene assigned.
- 0.000223 Protoheme [cytosol] + 0.000223 Pyridoxal 5'-phosphate [cytosol] + 54.1248 ATP [cytosol] + 0.000223 Riboflavin [cytosol] + 0.000122 bis-molybdopterin guanine dinucleotide [cytosol] + 0.221055 L-Proline [cytosol] + 0.000223 S-Adenosyl-L-methionine [cytosol] + 0.144104 UTP [cytosol] + 0.004338 Sulfate [cytosol] + 0.153686 L-Methionine [cytosol] + 0.007808 Fe3+ [cytosol] + 5.5e-05 Undecaprenyl diphosphate [cytosol] + 0.026166 dTTP [cytosol] + 0.005205 Calcium [cytosol] + 0.00026 [4Fe-4S] iron-sulfur cluster [cytosol] + 0.001831 Nicotinamide adenine dinucleotide [cytosol] + 0.000223 Thiamine diphosphate [cytosol] + 2.6e-05 [2Fe-2S] iron-sulfur cluster [cytosol] + 2e-06 Biotin [cytosol] + 0.026166 dATP [cytosol] + 0.000223 5,10-Methylenetetrahydrofolate [cytosol] + 0.000223 10-Formyltetrahydrofolate [cytosol] + 2.5e-05 Co2+ [cytosol] + 0.513689 L-Alanine [cytosol] + 0.423162 L-Valine [cytosol] + 0.26316 L-Glutamate [cytosol] + 0.612638 Glycine [cytosol] + 0.027017 dCTP [cytosol] + 0.006715 Fe2+ [cytosol] + 0.215792 L-Serine [cytosol] + 0.241055 L-Asparagine [cytosol] + 0.005205 Chloride [cytosol] + 0.000223 Siroheme [cytosol] + 0.02106 phosphatidylethanolamine (dihexadec-9enoyl, n-C16:1) [periplasm] + 0.000447 Nicotinamide adenine dinucleotide phosphate [cytosol] + 0.008675 magnesium [cytosol] + 0.215096 GTP [cytosol] + 0.241055 L-Aspartate [cytosol] + 0.09158 L-Cysteine [cytosol] + 0.137896 L-Tyrosine [cytosol] + 0.000223 Flavin adenine dinucleotide oxidized [cytosol] + 0.054154 phosphatidylethanolamine (dihexadec-9enoyl, n-C16:1) [cytosol] + 0.027017 dGTP [cytosol] + 0.000691 Mn2+ [cytosol] + 48.6015 H2O [cytosol] + 0.195193 potassium [cytosol] + 0.253687 L-Threonine [cytosol] + 0.26316 L-Glutamine [cytosol] + 0.133508 CTP [cytosol] + 0.019456 KDO(2)-lipid IV(A) [extracellular] + 0.185265 L-Phenylalanine [cytosol] + 0.013894 two disacharide linked murein units, pentapeptide crosslinked tetrapeptide (A2pm->D-ala) (middle of chain) [periplasm] + 0.295792 L-Arginine [cytosol] + 0.000223 5,6,7,8-Tetrahydrofolate [cytosol] + 0.343161 L-Lysine [cytosol] + 0.094738 L-Histidine [cytosol] + 0.045946 phosphatidylethanolamine (dihexadecanoyl, n-C16:0) [periplasm] + 0.290529 L-Isoleucine [cytosol] + 0.000223 2-Octaprenyl-6-hydroxyphenol [cytosol] + 0.000576 Coenzyme A [cytosol] + 0.450531 L-Leucine [cytosol] + 0.017868 phosphatidylethanolamine (dihexadecanoyl, n-C16:0) [cytosol] + 0.056843 L-Tryptophan [cytosol] + 0.000341 Zinc [cytosol] + 0.013013 Ammonium [cytosol] + 7e-06 Molybdate [cytosol] + 0.000709 Cu2+ [cytosol] + 0.000323 nickel [cytosol] -> 53.9457 Phosphate [cytosol] + 0.773903 Diphosphate [cytosol] + 53.95 H+ [cytosol] + 53.95 ADP [cytosol]. Ec_biomass_iJO1366_core_53p95M, no gene assigned.
- UDP-N-acetyl-D-glucosamine -> UDP-N-acetyl-D-galactosamine in the cytosol. UDP-N-acetylglucosamine 4-epimerase (EC 5.1.3.2, 5.1.3.7), encoded by ECs2847.
- D-Fructose 1,6-bisphosphate + Methylglyoxal -> Glyceraldehyde 3-phosphate + 6-deoxy-5-ketofructose 1-phosphate in the cytosol. 6 deoxy 5 ketofructose 1 phosphate synthase 2 (from fdp) (EC 2.2.1.11), encoded by ECs4355.
- H2O + 2,3-dehydroadipyl-CoA -> (3S)-3-Hydroxyadipyl-CoA in the cytosol. 2,3-dehydroadipyl-CoA hydratase (EC 4.2.1.17), encoded by ECs4774 or ECs3224.
- H2O + Sucrose 6-phosphate -> D-Glucose 6-phosphate + D-Fructose in the cytosol. FFSDr, encoded by ECs3243.
- glucosyl-galactosyl-glucosyl-inner core oligosaccharide lipid A + UDPglucose -> glucosyl-glucosyl-galactosyl-glucosyl-inner core oligosaccharide lipid A + H+ + UDP in the cytosol. Glucosyltransferase III (LPS core synthesis), encoded by ECs4502.
- S-Adenosyl-L-methionine + 2-Octaprenyl-6-methoxy-1,4-benzoquinone -> H+ + S-Adenosyl-L-homocysteine + 2-Octaprenyl-3-methyl-6-methoxy-1,4-benzoquinone in the cytosol. URFGTT (EC 2.1.1.163, 2.1.1.201), encoded by ECs4763.
- Nicotinamide adenine dinucleotide phosphate + D-Sorbitol 6-phosphate -> Nicotinamide adenine dinucleotide phosphate - reduced + H+ + Sorbose 1-phosphate in the cytosol. L-sorbosone dehydrogenase, encoded by ECs4941.
- H2O + Raffinose -> D-Fructose + Melibiose in the cytosol. Raffinose hydrolyzing enzyme (EC 3.2.1.26), encoded by ECs3243.
- UDP-N-acetyl-D-glucosamine -> UDP-N-acetyl-D-galactosamine in the cytosol. UDP N acetylglucosamine 4 epimerase (EC 5.1.3.2, 5.1.3.7), encoded by ECs2847.
- L-Malate + Flavin adenine dinucleotide oxidized -> Flavin adenine dinucleotide reduced + Oxaloacetate in the cytosol. (S)-Malate:(acceptor) oxidoreductase (EC 1.1.5.4), encoded by ECs3099.
- S-Adenosyl-L-methionine + 2-Demethylmenaquinone 8 -> H+ + S-Adenosyl-L-homocysteine + Menaquinone 8 in the cytosol. S-adenosylmethione:2-demethylmenaquinone methyltransferase, encoded by ECs4763.

Genes: ECs2847, ECs4355, ECs4774, ECs3224, ECs3243, ECs4502, ECs4763, ECs4941, ECs3099